A KEGG organism pathway
Organism: Flavobacterium psychrophilum V4-24 (Prokaryotes > Bacteria > Bacteroidota > Flavobacterium)
Derived from the reference map by orthology, which does not show that the pathway is active here.
Only part of this genome's gene assignments is listed here. (part 4 of 5)

## Further reactions
all-trans-Neurosporene <=> Lycopene. all-trans-Neurosporene + Reduced acceptor + Oxygen <=> Lycopene + Acceptor + 2 H2O (R04800, EC 1.3.99.26, 1.3.99.31). Catalysed by phytoene desaturase: IA04_06870.
Glutaryl-CoA <=> Crotonoyl-CoA. Glutaryl-CoA + Electron-transferring flavoprotein <=> Crotonoyl-CoA + Reduced electron-transferring flavoprotein + CO2 (R02488, EC 1.3.8.6). Catalysed by glutaryl-CoA dehydrogenase: IA04_01630.
L-2-Aminoadipate 6-semialdehyde <=> L-2-Aminoadipate (R13037). Catalysed by L-aminoadipate-semialdehyde dehydrogenase: IA04_11405.
alpha-D-Glucose 6-phosphate <=> beta-D-Glucose 6-phosphate (R02739, EC 5.3.1.9). Catalysed by glucose-6-phosphate isomerase: pgi.
Uridine <=> alpha-D-Ribose 1-phosphate. Uridine + Orthophosphate <=> Uracil + alpha-D-Ribose 1-phosphate (R01876, EC 2.4.2.3). Catalysed by uridine phosphorylase: IA04_04785.
2-Methoxy-6-all-trans-polyprenyl-1,4-benzoquinol <=> 5-Methoxy-2-methyl-3-(all-trans-polyprenyl)benzene-1,4-diol. S-Adenosyl-L-methionine + 2-Methoxy-6-all-trans-polyprenyl-1,4-benzoquinol <=> S-Adenosyl-L-homocysteine + 5-Methoxy-2-methyl-3-(all-trans-polyprenyl)benzene-1,4-diol (R09737, EC 2.1.1.201). Catalysed by demethylmenaquinone methyltransferase / 2-methoxy-6-polyprenyl-1,4-benzoquinol methylase: IA04_01520.
UDP-glucose <=> UDP-glucuronate. UDP-glucose + H2O + 2 NAD+ <=> UDP-glucuronate + 2 NADH + 2 H+ (R00286, EC 1.1.1.22). Catalysed by UDPglucose 6-dehydrogenase: IA04_06120.
Phenylacetic acid <=> Phenylacetyl-CoA. ATP + Phenylacetic acid + CoA <=> AMP + Diphosphate + Phenylacetyl-CoA (R02539, EC 6.2.1.30). Catalysed by phenylacetate-CoA ligase: IA04_11020.
(3S)-3-Hydroxyadipyl-CoA <=> 3-Oxoadipyl-CoA. (3S)-3-Hydroxyadipyl-CoA + NAD+ <=> 3-Oxoadipyl-CoA + NADH + H+ (R06941, EC 1.1.1.157). Catalysed by 3-hydroxybutyryl-CoA dehydrogenase: IA04_04600, IA04_09275.
3-Oxoadipyl-CoA <=> Succinyl-CoA. Succinyl-CoA + Acetyl-CoA <=> CoA + 3-Oxoadipyl-CoA (R00829, EC 2.3.1.16). Catalysed by acetyl-CoA acyltransferase: IA04_08300.
Coproporphyrin III <=> Fe-coproporphyrin III. Fe-coproporphyrin III + 2 H+ <=> Coproporphyrin III + Fe2+ (R11329, EC 4.99.1.9). Catalysed by protoporphyrin/coproporphyrin ferrochelatase: IA04_00165.
Glycine <=> Iminoglycine. Glycine + Oxygen <=> Iminoglycine + Hydrogen peroxide (R07463, EC 1.4.3.19). Catalysed by glycine oxidase: IA04_09605.
L-Leucine <=> 4-Methyl-2-oxopentanoate. L-Leucine + 2-Oxoglutarate <=> 4-Methyl-2-oxopentanoate + L-Glutamate (R01090, EC 2.6.1.42). Catalysed by branched-chain amino acid aminotransferase: IA04_02160, IA04_08380, IA04_09795.
4-Methyl-2-oxopentanoate + Thiamin diphosphate <=> 3-Methyl-1-hydroxybutyl-ThPP + CO2 (R07601, EC 1.2.4.4). Catalysed by 2-oxoisovalerate dehydrogenase E1 component: IA04_04765.
3-Methyl-1-hydroxybutyl-ThPP + Enzyme N6-(lipoyl)lysine <=> [Dihydrolipoyllysine-residue (2-methylpropanoyl)transferase] S-(3-methylbutanoyl)dihydrolipoyllysine + Thiamin diphosphate (R07602, EC 1.2.4.4). Catalysed by 2-oxoisovalerate dehydrogenase E1 component: IA04_04765.
3-Methylcrotonyl-CoA <=> 3-Methylglutaconyl-CoA. ATP + 3-Methylcrotonyl-CoA + HCO3- <=> ADP + Orthophosphate + 3-Methylglutaconyl-CoA (R04138, EC 6.4.1.4). Catalysed by 3-methylcrotonyl-CoA carboxylase beta subunit: IA04_04625.
(S)-3-Hydroxy-3-methylglutaryl-CoA <=> Acetoacetate. (S)-3-Hydroxy-3-methylglutaryl-CoA <=> Acetyl-CoA + Acetoacetate (R01360, EC 4.1.3.4). Catalysed by hydroxymethylglutaryl-CoA lyase: IA04_08790.
D-Glyceraldehyde 3-phosphate + Pyruvate <=> 1-Deoxy-D-xylulose 5-phosphate. Pyruvate + D-Glyceraldehyde 3-phosphate <=> 1-Deoxy-D-xylulose 5-phosphate + CO2 (R05636, EC 2.2.1.7). Catalysed by 1-deoxy-D-xylulose-5-phosphate synthase: IA04_01255.
Oxaloacetate <=> L-Aspartate. L-Aspartate + 2-Oxoglutarate <=> Oxaloacetate + L-Glutamate (R00355, EC 2.6.1.1). Catalysed by aspartate aminotransferase: IA04_01960, IA04_08145.
N-Acetyl-L-glutamate 5-semialdehyde <=> N-Acetylornithine. N-Acetylornithine + 2-Oxoglutarate <=> N-Acetyl-L-glutamate 5-semialdehyde + L-Glutamate (R02283, EC 2.6.1.11). Catalysed by acetylornithine/N-succinyldiaminopimelate aminotransferase: IA04_08530.
Indoleglycerol phosphate <=> Indole. Indoleglycerol phosphate <=> Indole + D-Glyceraldehyde 3-phosphate (R02340, EC 4.2.1.20). Catalysed by tryptophan synthase alpha chain: IA04_02445; tryptophan synthase beta chain: IA04_02450.
2,3,4,5-Tetrahydrodipicolinate <=> LL-2,6-Diaminoheptanedioate. LL-2,6-Diaminoheptanedioate + 2-Oxoglutarate <=> 2,3,4,5-Tetrahydrodipicolinate + L-Glutamate + H2O (R07613, EC 2.6.1.83). Catalysed by LL-diaminopimelate aminotransferase: IA04_01145.
Acetate <=> Acetyl-CoA. ATP + Acetate + CoA <=> AMP + Diphosphate + Acetyl-CoA (R00235, EC 6.2.1.1). Catalysed by acetyl-CoA synthetase: IA04_04335.
2-Oxo-3-hydroxy-4-phosphobutanoate <=> O-Phospho-4-hydroxy-L-threonine. O-Phospho-4-hydroxy-L-threonine + 2-Oxoglutarate <=> 2-Oxo-3-hydroxy-4-phosphobutanoate + L-Glutamate (R05085, EC 2.6.1.52). Catalysed by phosphoserine aminotransferase: IA04_03100.
3-Amino-2-oxopropyl phosphate <=> Pyridoxine phosphate. 3-Amino-2-oxopropyl phosphate + 1-Deoxy-D-xylulose 5-phosphate <=> Pyridoxine phosphate + Orthophosphate + 2 H2O (R05838, EC 2.6.99.2). Catalysed by pyridoxine 5-phosphate synthase: IA04_10240.
Pyridoxine phosphate <=> Pyridoxal phosphate. Pyridoxine phosphate + Oxygen <=> Hydrogen peroxide + Pyridoxal phosphate (R00278, EC 1.4.3.5). Catalysed by pyridoxamine 5'-phosphate oxidase: IA04_08190.
IMP <=> Inosine. IMP + H2O <=> Inosine + Orthophosphate (R01126, EC 3.1.3.5). Catalysed by 5'-nucleotidase: IA04_08870; 5'/3'-nucleotidase: IA04_11440.
AMP <=> Adenosine. AMP + H2O <=> Adenosine + Orthophosphate (R00183, EC 3.1.3.5). Catalysed by 5'-nucleotidase: IA04_08870; 5'/3'-nucleotidase: IA04_11440.
Inosine <=> Hypoxanthine. Inosine + Orthophosphate <=> Hypoxanthine + alpha-D-Ribose 1-phosphate (R01863, EC 2.4.2.1). Catalysed by purine-nucleoside phosphorylase: IA04_06985.
Thiamin monophosphate <=> Thiamine. Thiamin monophosphate + H2O <=> Thiamine + Orthophosphate (R02135, EC 3.1.3.100). Catalysed by ribosome biogenesis GTPase / thiamine phosphate phosphatase: IA04_01135.
Thiamine <=> Thiamin diphosphate. ATP + Thiamine <=> AMP + Thiamin diphosphate (R00619, EC 2.7.6.2). Catalysed by thiamine pyrophosphokinase: IA04_08510.
2-trans,6-trans-Farnesal <=> Farnesoic acid. 2-trans,6-trans-Farnesal + NAD+ + H2O <=> Farnesoic acid + NADH + H+ (R08146, EC 1.2.1.3). Catalysed by aldehyde dehydrogenase (NAD+): IA04_04085.
ADP-glucose <=> Amylose. ADP-glucose + Amylose <=> ADP + Amylose (R02421, EC 2.4.1.21). Catalysed by starch synthase: IA04_00490.
L-Threonine <=> 2-Oxobutanoate. L-Threonine <=> 2-Oxobutanoate + Ammonia (R00996, EC 4.3.1.19). Catalysed by threonine dehydratase: IA04_02135.
L-Cystathionine <=> L-Cysteine. L-Cystathionine + H2O <=> L-Cysteine + Ammonia + 2-Oxobutanoate (R01001, EC 4.4.1.1). Catalysed by cystathionine gamma-lyase: IA04_01665.
7,8-Dihydroneopterin 3'-triphosphate <=> 6-Pyruvoyltetrahydropterin. 7,8-Dihydroneopterin 3'-triphosphate <=> 6-Pyruvoyltetrahydropterin + Triphosphate (R04286, EC 4.2.3.12). Catalysed by 6-pyruvoyltetrahydropterin/6-carboxytetrahydropterin synthase: IA04_08630, IA04_10995.
L-Serine <=> O-Acetyl-L-serine. L-Serine + Acetyl-CoA <=> O-Acetyl-L-serine + CoA (R00586, EC 2.3.1.30). Catalysed by serine O-acetyltransferase: IA04_05885, IA04_05910.
N-Acetyl-D-mannosamine 6-phosphate <=> N-Acetylneuraminate 9-phosphate. N-Acetylneuraminate 9-phosphate + Orthophosphate <=> N-Acetyl-D-mannosamine 6-phosphate + Phosphoenolpyruvate + H2O (R04435, EC 2.5.1.56). Catalysed by N-acetylneuraminate synthase: IA04_05925.
Ammonia <=> L-Glutamine. ATP + L-Glutamate + Ammonia <=> ADP + Orthophosphate + L-Glutamine (R00253, EC 6.3.1.2). Catalysed by glutamine synthetase: IA04_02635.
(2R)-3-Sulfolactate <=> 3-Sulfopyruvate. (2R)-3-Sulfolactate + NAD+ <=> 3-Sulfopyruvate + NADH + H+ (R07136, EC 1.1.1.37). Catalysed by malate dehydrogenase: IA04_02550.
UDP-glucose <=> Amylose. UDP-glucose + Amylose <=> UDP + Amylose (R00292, EC 2.4.1.11). Catalysed by glycogen synthase: IA04_05905.
L-Serine <=> Pyruvate. L-Serine <=> Pyruvate + Ammonia (R00220, EC 4.3.1.17, 4.3.1.19). Catalysed by L-serine dehydratase: IA04_04060; threonine dehydratase: IA04_02135.
3-Aminopropanal <=> beta-Alanine. 3-Aminopropanal + NAD+ + H2O <=> beta-Alanine + NADH + H+ (R00904, EC 1.2.1.3). Catalysed by aldehyde dehydrogenase (NAD+): IA04_04085.
8-Amino-7-(carboxyamino)nonanoate <=> Dethiobiotin. 8-Amino-7-(carboxyamino)nonanoate + ATP <=> Dethiobiotin + ADP + Orthophosphate (R12934, EC 6.3.3.3). Catalysed by dethiobiotin synthetase: IA04_11425.
UDP-2-acetamido-2-deoxy-alpha-D-ribo-hex-3-uluronate <=> UDP-2-acetamido-3-amino-2,3-dideoxy-alpha-D-glucuronate. UDP-2-acetamido-2-deoxy-alpha-D-ribo-hex-3-uluronate + L-Glutamate <=> UDP-2-acetamido-3-amino-2,3-dideoxy-alpha-D-glucuronate + 2-Oxoglutarate (R10141, EC 2.6.1.98). Catalysed by UDP-2-acetamido-2-deoxy-ribo-hexuluronate aminotransferase: IA04_01925.
N4-Acetylaminobutanal <=> 4-Acetamidobutanoate. N4-Acetylaminobutanal + NAD+ + H2O <=> 4-Acetamidobutanoate + NADH + H+ (R05050, EC 1.2.1.3). Catalysed by aldehyde dehydrogenase (NAD+): IA04_04085.
(S)-Malate <=> Pyruvate + CO2. (S)-Malate + NADP+ <=> Pyruvate + CO2 + NADPH + H+ (R00216, EC 1.1.1.40). Catalysed by malate dehydrogenase (oxaloacetate-decarboxylating)(NADP+): IA04_10405.
UDP-alpha-D-galactose <=> UDP-glucose. UDP-glucose <=> UDP-alpha-D-galactose (R00291, EC 5.1.3.2). Catalysed by UDP-glucose 4-epimerase: IA04_01930.
1-Acyl-sn-glycerol 3-phosphate <=> Phosphatidate. Phosphatidate + CoA <=> 1-Acyl-sn-glycerol 3-phosphate + Acyl-CoA (R02241, EC 2.3.1.51). Catalysed by 1-acyl-sn-glycerol-3-phosphate acyltransferase: IA04_00195, IA04_10985.
2,5-Dioxopentanoate <=> 2-Oxoglutarate. 2,5-Dioxopentanoate + NADP+ + H2O <=> 2-Oxoglutarate + NADPH + H+ (R00264, EC 1.2.1.3). Catalysed by aldehyde dehydrogenase (NAD+): IA04_04085.
Canthaxanthin <=> Phoenicoxanthin. Canthaxanthin + 2 Reduced ferredoxin + H+ + Oxygen <=> Phoenicoxanthin + 2 Oxidized ferredoxin + H2O (R07568, EC 1.14.15.24). Catalysed by beta-carotene 3-hydroxylase: IA04_06880.
Phoenicoxanthin <=> Astaxanthin. Phoenicoxanthin + 2 Reduced ferredoxin + H+ + Oxygen <=> Astaxanthin + 2 Oxidized ferredoxin + H2O (R07572, EC 1.14.15.24). Catalysed by beta-carotene 3-hydroxylase: IA04_06880.
1,6-Anhydro-N-acetyl-beta-muramate <=> N-Acetylmuramic acid 6-phosphate. ATP + 1,6-Anhydro-N-acetyl-beta-muramate + H2O <=> ADP + N-Acetylmuramic acid 6-phosphate (R12755, EC 2.7.1.170). Catalysed by anhydro-N-acetylmuramic acid kinase: IA04_09360.
alpha-D-Glucose 6-phosphate <=> D-Glucose 1-phosphate. D-Glucose 1-phosphate <=> alpha-D-Glucose 6-phosphate (R00959, EC 5.4.2.2). Catalysed by phosphoglucomutase: IA04_05315.
N5-Citryl-D-ornithine + Citrate <=> Staphyloferrin A. N5-Citryl-D-ornithine + Citrate + ATP <=> Staphyloferrin A + AMP + Diphosphate (R12354, EC 6.3.2.57). Catalysed by staphyloferrin A synthase: IA04_12060.
L-Arogenate <=> L-Phenylalanine. L-Arogenate <=> L-Phenylalanine + H2O + CO2 (R00691, EC 4.2.1.51). Catalysed by prephenate dehydratase: IA04_01150.
L-Glutamate 5-semialdehyde <=> L-Glutamate. L-Glutamate 5-semialdehyde + NADP+ + H2O <=> L-Glutamate + NADPH + H+ (R13148, EC 1.2.1.88). Catalysed by 1-pyrroline-5-carboxylate dehydrogenase: IA04_01975.
D-Glucose 1-phosphate <=> D-Glucose 6-phosphate (R08639, EC 5.4.2.2). Catalysed by phosphoglucomutase: IA04_05315.
Hexadecanoic acid <=> Palmitoyl-CoA. ATP + Hexadecanoic acid + CoA <=> AMP + Palmitoyl-CoA + Diphosphate (R01280, EC 6.2.1.3). Catalysed by long-chain-fatty-acid---CoA ligase: IA04_08275.
Ubiquinone + NADH + H+ => Ubiquinol + NAD+. Ubiquinone + NADH + H+ + 4 H+ <=> Ubiquinol + NAD+ + 4 H+ (R11945, EC 7.1.1.2). Catalysed by NADH-quinone oxidoreductase subunit A: IA04_10905; NADH-quinone oxidoreductase subunit B: IA04_10900; NADH-quinone oxidoreductase subunit C: IA04_10895; NADH-quinone oxidoreductase subunit D: IA04_10890; NADH-quinone oxidoreductase subunit E: IA04_10885; NADH-quinone oxidoreductase subunit F: IA04_10880; NADH-quinone oxidoreductase subunit G: IA04_10870; NADH-quinone oxidoreductase subunit H: IA04_10865; NADH-quinone oxidoreductase subunit I: IA04_10860; NADH-quinone oxidoreductase subunit J: IA04_10855; NADH-quinone oxidoreductase subunit K: IA04_10850; NADH-quinone oxidoreductase subunit L: IA04_10845; NADH-quinone oxidoreductase subunit M: IA04_10840; NADH-quinone oxidoreductase subunit N: IA04_10835.
D-Ribose 5-phosphate <=> 5-Phospho-alpha-D-ribose 1-diphosphate. ATP + D-Ribose 5-phosphate <=> AMP + 5-Phospho-alpha-D-ribose 1-diphosphate (R01049, EC 2.7.6.1). Catalysed by ribose-phosphate pyrophosphokinase: IA04_00670.
2-Oxoadipate <=> Glutaryl-CoA. 2-Oxoadipate + CoA + NAD+ <=> Glutaryl-CoA + CO2 + NADH + H+ (R01933, EC 1.2.1.-). Catalysed by dihydrolipoyl dehydrogenase: IA04_03450, IA04_08350; 2-oxoglutarate dehydrogenase E2 component (dihydrolipoamide succinyltransferase): IA04_02875, IA04_11835.
Malonyl-[acyl-carrier protein] + Hexadecanoyl-[acp] <=> 3-Oxostearoyl-[acp]. Hexadecanoyl-[acp] + Malonyl-[acyl-carrier protein] <=> 3-Oxostearoyl-[acp] + Acyl-carrier protein + CO2 (R07762, EC 2.3.1.179, 2.3.1.41). Catalysed by 3-oxoacyl-[acyl-carrier-protein] synthase I: IA04_11100, IA04_11175; 3-oxoacyl-[acyl-carrier-protein] synthase II: IA04_00895, IA04_11080.
3-Oxostearoyl-[acp] <=> (3R)-3-Hydroxyoctadecanoyl-[acyl-carrier protein]. 3-Oxostearoyl-[acp] + NADPH + H+ <=> (3R)-3-Hydroxyoctadecanoyl-[acyl-carrier protein] + NADP+ (R07763, EC 1.1.1.100). Catalysed by 3-oxoacyl-[acyl-carrier protein] reductase: IA04_04445, IA04_11180.
(3R)-3-Hydroxyoctadecanoyl-[acyl-carrier protein] <=> (2E)-Octadecenoyl-[acp]. (3R)-3-Hydroxyoctadecanoyl-[acyl-carrier protein] <=> (2E)-Octadecenoyl-[acp] + H2O (R07764, EC 2.3.1.-, 4.2.1.-). Catalysed by 3-hydroxyacyl-[acyl-carrier-protein] dehydratase: IA04_11050.
(2E)-Octadecenoyl-[acp] <=> Octadecanoyl-[acyl-carrier protein]. (2E)-Octadecenoyl-[acp] + NADH + H+ <=> Octadecanoyl-[acyl-carrier protein] + NAD+ (R07765, EC 1.3.1.9). Catalysed by enoyl-[acyl-carrier protein] reductase II: IA04_08485.
Links beta-Carotene and Zeaxanthin. beta-Carotene + 4 Reduced ferredoxin + 2 H+ + 2 Oxygen <=> Zeaxanthin + 4 Oxidized ferredoxin + 2 H2O (R09747, EC 1.14.15.24). Catalysed by beta-carotene 3-hydroxylase: IA04_06880.
Acyl-carrier protein <=> Pantetheine 4'-phosphate. Acyl-carrier protein + H2O <=> Pantetheine 4'-phosphate + Apo-[acyl-carrier protein] (R01623, EC 3.1.4.14). Catalysed by acyl carrier protein phosphodiesterase: IA04_03895.
Hexadecanoyl-[acp] <=> Hexadecenoyl-[acyl-carrier protein]. Hexadecanoyl-[acp] + 2 Reduced ferredoxin + Oxygen + 2 H+ <=> Hexadecenoyl-[acyl-carrier protein] + 2 Oxidized ferredoxin + 2 H2O (R08161, EC 1.14.19.2). Catalysed by acyl-[acyl-carrier protein] desaturase: IA04_00190, IA04_05405.
Acetoacetyl-CoA <=> Acetoacetate. Succinyl-CoA + Acetoacetate <=> Succinate + Acetoacetyl-CoA (R00410, EC 2.8.3.5). Catalysed by 3-oxoacid CoA-transferase subunit A: IA04_00060; 3-oxoacid CoA-transferase subunit B: IA04_00085.
Acetoacetyl-CoA <=> (S)-3-Hydroxybutanoyl-CoA. (S)-3-Hydroxybutanoyl-CoA + NADP+ <=> Acetoacetyl-CoA + NADPH + H+ (R01976, EC 1.1.1.157). Catalysed by 3-hydroxybutyryl-CoA dehydrogenase: IA04_04600, IA04_09275.
Crotonoyl-CoA <=> Butanoyl-CoA. Butanoyl-CoA + NAD+ <=> Crotonoyl-CoA + NADH + H+ (R01171, EC 1.3.1.44). Catalysed by enoyl-[acyl-carrier protein] reductase / trans-2-enoyl-CoA reductase (NAD+): IA04_08915.
Propanoyl-CoA <=> 2-Methylacetoacetyl-CoA. Propanoyl-CoA + Acetyl-CoA <=> CoA + 2-Methylacetoacetyl-CoA (R00927, EC 2.3.1.16). Catalysed by acetyl-CoA acyltransferase: IA04_08300.
L-Glutamate <=> L-Glutamine. L-Glutamine + H2O <=> L-Glutamate + Ammonia (R00256, EC 6.3.5.5). Catalysed by carbamoyl-phosphate synthase large subunit: IA04_09705; carbamoyl-phosphate synthase small subunit: IA04_06200.
L-Glutamate <=> D-Glutamate (R00260, EC 5.1.1.3). Catalysed by glutamate racemase: IA04_10280.
L-Glutamate <=> (S)-1-Pyrroline-5-carboxylate. (S)-1-Pyrroline-5-carboxylate + NAD+ + 2 H2O <=> L-Glutamate + NADH + H+ (R00707, EC 1.2.1.88). Catalysed by 1-pyrroline-5-carboxylate dehydrogenase: IA04_01975.
(4R)-4-Hydroxy-2-oxoglutarate <=> L-erythro-4-Hydroxyglutamate. L-erythro-4-Hydroxyglutamate + 2-Oxoglutarate <=> (4R)-4-Hydroxy-2-oxoglutarate + L-Glutamate (R05052, EC 2.6.1.1). Catalysed by aspartate aminotransferase: IA04_01960, IA04_08145.
L-erythro-4-Hydroxyglutamate <=> L-1-Pyrroline-3-hydroxy-5-carboxylate. L-1-Pyrroline-3-hydroxy-5-carboxylate + NAD+ + 2 H2O <=> L-erythro-4-Hydroxyglutamate + NADH + H+ (R04444, EC 1.2.1.88). Catalysed by 1-pyrroline-5-carboxylate dehydrogenase: IA04_01975.
L-erythro-4-Hydroxyglutamate <=> L-1-Pyrroline-3-hydroxy-5-carboxylate. L-1-Pyrroline-3-hydroxy-5-carboxylate + NADP+ + 2 H2O <=> L-erythro-4-Hydroxyglutamate + NADPH + H+ (R04445, EC 1.2.1.88). Catalysed by 1-pyrroline-5-carboxylate dehydrogenase: IA04_01975.
L-erythro-4-Hydroxyglutamate <=> L-4-Hydroxyglutamate semialdehyde. L-erythro-4-Hydroxyglutamate + NADH + H+ <=> L-4-Hydroxyglutamate semialdehyde + NAD+ + H2O (R05051, EC 1.2.1.88). Catalysed by 1-pyrroline-5-carboxylate dehydrogenase: IA04_01975.
Glycine <=> L-2-Amino-3-oxobutanoic acid. Acetyl-CoA + Glycine <=> CoA + L-2-Amino-3-oxobutanoic acid (R00371, EC 2.3.1.29). Catalysed by glycine C-acetyltransferase: IA04_00720, IA04_08690.
Glycine <=> L-Threonine. L-Threonine <=> Glycine + Acetaldehyde (R00751, EC 4.1.2.48). Catalysed by threonine aldolase: IA04_04010.
Acetate <=> Acetyl adenylate. ATP + Acetate <=> Diphosphate + Acetyl adenylate (R00316, EC 6.2.1.1). Catalysed by acetyl-CoA synthetase: IA04_04335.
Acetyl adenylate <=> Acetyl-CoA. Acetyl adenylate + CoA <=> AMP + Acetyl-CoA (R00236, EC 6.2.1.1). Catalysed by acetyl-CoA synthetase: IA04_04335.
Acetaldehyde <=> Acetate. Acetaldehyde + NAD+ + H2O <=> Acetate + NADH + H+ (R00710, EC 1.2.1.3). Catalysed by aldehyde dehydrogenase (NAD+): IA04_04085.
alpha-D-Ribose 1,2-cyclic phosphate 5-phosphate <=> D-Ribose 1,5-bisphosphate. alpha-D-Ribose 1,2-cyclic phosphate 5-phosphate + H2O <=> D-Ribose 1,5-bisphosphate (R10205, EC 3.1.4.55). Catalysed by phosphoribosyl 1,2-cyclic phosphate phosphodiesterase: IA04_05115.
Pyruvate <=> Acetyl-CoA. Pyruvate + CoA + NAD+ <=> Acetyl-CoA + CO2 + NADH + H+ (R00209, EC 1.2.1.104). Catalysed by pyruvate dehydrogenase E1 component subunit alpha: IA04_06570; pyruvate dehydrogenase E1 component subunit beta: IA04_01570; dihydrolipoyl dehydrogenase: IA04_03450, IA04_08350; pyruvate dehydrogenase E2 component (dihydrolipoyllysine-residue acetyltransferase): IA04_06565.
Pyruvate <=> L-Cysteine. L-Cysteine + H2O <=> Hydrogen sulfide + Pyruvate + Ammonia (R00782, EC 4.4.1.1). Catalysed by cystathionine gamma-lyase: IA04_01665.
L-Cystine <=> Thiocysteine. L-Cystine + H2O <=> Pyruvate + Ammonia + Thiocysteine (R02408, EC 4.4.1.1). Catalysed by cystathionine gamma-lyase: IA04_01665.
L-Cysteate <=> 3-Sulfopyruvate. L-Cysteate + 2-Oxoglutarate <=> 3-Sulfopyruvate + L-Glutamate (R02433, EC 2.6.1.1). Catalysed by aspartate aminotransferase: IA04_01960, IA04_08145.
D-Alanine <=> D-Alanyl-D-alanine. ATP + 2 D-Alanine <=> ADP + Orthophosphate + D-Alanyl-D-alanine (R01150, EC 6.3.2.4). Catalysed by D-alanine-D-alanine ligase: IA04_03170.
3-Sulfinylpyruvate <=> 3-Sulfino-L-alanine. 3-Sulfino-L-alanine + 2-Oxoglutarate <=> 3-Sulfinylpyruvate + L-Glutamate (R02619, EC 2.6.1.1). Catalysed by aspartate aminotransferase: IA04_01960, IA04_08145.
L-Cysteine + [Enzyme]-cysteine <=> [Enzyme]-S-sulfanylcysteine. [Enzyme]-cysteine + L-Cysteine <=> [Enzyme]-S-sulfanylcysteine + L-Alanine (R07460, EC 2.8.1.7). Catalysed by cysteine desulfurase: IA04_03460.
Mercaptopyruvate <=> L-Cysteine. L-Cysteine + 2-Oxoglutarate <=> Mercaptopyruvate + Glutamate (R00896, EC 2.6.1.1). Catalysed by aspartate aminotransferase: IA04_01960, IA04_08145.
Methylglyoxal <=> Hydroxyacetone. Methylglyoxal + NADPH + H+ <=> Hydroxyacetone + NADP+ (R02528, EC 1.1.1.-). Catalysed by NADP-dependent alcohol dehydrogenase: IA04_00645.
Phosphoenolpyruvate <=> Pyruvate. Nucleoside triphosphate + Pyruvate <=> NDP + Phosphoenolpyruvate (R02320, EC 2.7.1.40). Catalysed by pyruvate kinase: IA04_00910.
2-Oxoglutarate <=> Succinyl-CoA. 2-Oxoglutarate + CoA + NAD+ <=> Succinyl-CoA + CO2 + NADH + H+ (R08549, EC 1.2.1.105). Catalysed by 2-oxoglutarate dehydrogenase E1 component: IA04_11830; dihydrolipoyl dehydrogenase: IA04_03450, IA04_08350; 2-oxoglutarate dehydrogenase E2 component (dihydrolipoamide succinyltransferase): IA04_02875, IA04_11835.
(S)-Methylmalonate semialdehyde <=> Methylmalonate. (S)-Methylmalonate semialdehyde + NAD+ + H2O <=> Methylmalonate + NADH + H+ (R03869, EC 1.2.1.3). Catalysed by aldehyde dehydrogenase (NAD+): IA04_04085.
Phenylpyruvate <=> 2-Hydroxyphenylacetate. Phenylpyruvate + Oxygen <=> 2-Hydroxyphenylacetate + CO2 (R01372, EC 1.13.11.27). Catalysed by 4-hydroxyphenylpyruvate dioxygenase: IA04_01020.
L-Phenylalanine <=> 2-Phenylacetamide. L-Phenylalanine + Oxygen <=> 2-Phenylacetamide + CO2 (R00698, EC 1.11.1.21). Catalysed by catalase-peroxidase: IA04_08325.
L-Phenylalanine <=> L-Tyrosine. Tetrahydrobiopterin + L-Phenylalanine + Oxygen <=> Dihydrobiopterin + L-Tyrosine + H2O (R01795, EC 1.14.16.1). Catalysed by phenylalanine-4-hydroxylase: IA04_09505.
4-Coumaryl alcohol <=> p-Hydroxyphenyl lignin (R04007, EC 1.11.1.21). Catalysed by catalase-peroxidase: IA04_08325.
Coniferyl alcohol <=> Guaiacyl lignin (R02596, EC 1.11.1.21). Catalysed by catalase-peroxidase: IA04_08325.
Sinapyl alcohol <=> Syringyl lignin (R03919, EC 1.11.1.21). Catalysed by catalase-peroxidase: IA04_08325.
Itaconate <=> Itaconyl-CoA. ATP + Itaconate + CoA <=> ADP + Orthophosphate + Itaconyl-CoA (R02404, EC 6.2.1.5). Catalysed by succinyl-CoA synthetase alpha subunit: IA04_04480; succinyl-CoA synthetase beta subunit: sucC.
GTP <=> Guanosine 3'-diphosphate 5'-triphosphate. ATP + GTP <=> AMP + Guanosine 3'-diphosphate 5'-triphosphate (R00429, EC 2.7.6.5). Catalysed by GTP diphosphokinase / guanosine-3',5'-bis(diphosphate) 3'-diphosphatase: IA04_09030.
Guanosine 3'-diphosphate 5'-triphosphate <=> Guanosine 3',5'-bis(diphosphate). Guanosine 3'-diphosphate 5'-triphosphate + H2O <=> Guanosine 3',5'-bis(diphosphate) + Orthophosphate (R03409, EC 3.6.1.11, 3.6.1.40). Catalysed by exopolyphosphatase / guanosine-5'-triphosphate,3'-diphosphate pyrophosphatase: IA04_04465.
Guanosine 3',5'-bis(diphosphate) <=> GDP. Guanosine 3',5'-bis(diphosphate) + H2O <=> GDP + Diphosphate (R00336, EC 3.1.7.2). Catalysed by GTP diphosphokinase / guanosine-3',5'-bis(diphosphate) 3'-diphosphatase: IA04_09030.
GDP <=> GTP. GTP + Pyruvate <=> GDP + Phosphoenolpyruvate (R00430, EC 2.7.1.40). Catalysed by pyruvate kinase: IA04_00910.
GTP <=> 3',5'-Cyclic GMP. GTP <=> 3',5'-Cyclic GMP + Diphosphate (R00434, EC 4.6.1.1). Catalysed by adenylate cyclase: IA04_00860.
Guanine <=> GMP. GMP + Diphosphate <=> Guanine + 5-Phospho-alpha-D-ribose 1-diphosphate (R01229, EC 2.4.2.8). Catalysed by hypoxanthine phosphoribosyltransferase: IA04_06450.
Xanthine <=> Xanthosine 5'-phosphate. Xanthosine 5'-phosphate + Diphosphate <=> Xanthine + 5-Phospho-alpha-D-ribose 1-diphosphate (R02142, EC 2.4.2.8). Catalysed by hypoxanthine phosphoribosyltransferase: IA04_06450.
Xanthosine 5'-phosphate <=> Xanthosine. Xanthosine 5'-phosphate + H2O <=> Xanthosine + Orthophosphate (R02719, EC 3.1.3.5). Catalysed by 5'-nucleotidase: IA04_08870; 5'/3'-nucleotidase: IA04_11440.
Xanthosine <=> Xanthine. Xanthosine + Orthophosphate <=> Xanthine + alpha-D-Ribose 1-phosphate (R02297, EC 2.4.2.1). Catalysed by purine-nucleoside phosphorylase: IA04_06985.
dGTP <=> dGMP. dGTP + H2O <=> dGMP + Diphosphate (R01855, EC 3.6.1.-). Catalysed by XTP/dITP diphosphohydrolase: IA04_08765.
dGTP <=> Deoxyguanosine. dGTP + H2O <=> Deoxyguanosine + Triphosphate (R01856, EC 3.1.5.1). Catalysed by dGTPase: IA04_01275.
Deoxyguanosine <=> dGMP. dGMP + H2O <=> Deoxyguanosine + Orthophosphate (R01968, EC 3.1.3.5). Catalysed by 5'-nucleotidase: IA04_08870; 5'/3'-nucleotidase: IA04_11440.
Deoxyguanosine <=> Guanine. Deoxyguanosine + Orthophosphate <=> Guanine + 2-Deoxy-D-ribose 1-phosphate (R01969, EC 2.4.2.1). Catalysed by purine-nucleoside phosphorylase: IA04_06985.
Dihydrofolate <=> Folate. Dihydrofolate + NAD+ <=> Folate + NADH + H+ (R02235, EC 1.5.1.3). Catalysed by dihydrofolate reductase: IA04_01525.
Folate <=> Tetrahydrofolate. Tetrahydrofolate + 2 NAD+ <=> Folate + 2 NADH + 2 H+ (R00937, EC 1.5.1.3). Catalysed by dihydrofolate reductase: IA04_01525.
Folinic acid <=> 5,10-Methenyltetrahydrofolate. ATP + Folinic acid + H+ <=> ADP + Orthophosphate + 5,10-Methenyltetrahydrofolate (R02301, EC 6.3.3.2). Catalysed by 5-formyltetrahydrofolate cyclo-ligase: IA04_00990.
Tetrahydrofolate <=> 10-Formyltetrahydrofolate. L-Methionyl-tRNA + 10-Formyltetrahydrofolate <=> Tetrahydrofolate + N-Formylmethionyl-tRNA (R03940, EC 2.1.2.9). Catalysed by methionyl-tRNA formyltransferase: IA04_09810.
Tetrahydrofolate <=> 5,10-Methenyltetrahydrofolate. 5'-Phosphoribosylglycinamide + 5,10-Methenyltetrahydrofolate + H2O <=> 5'-Phosphoribosyl-N-formylglycinamide + Tetrahydrofolate (R04326, EC 2.1.2.2). Catalysed by phosphoribosylglycinamide formyltransferase 1: IA04_00880.
Folate <=> Tetrahydrofolate. Tetrahydrofolate + 2 NADP+ <=> Folate + 2 NADPH + 2 H+ (R00940, EC 1.5.1.3). Catalysed by dihydrofolate reductase: IA04_01525.
Dihydrofolate <=> Folate. Dihydrofolate + NADP+ <=> Folate + NADPH + H+ (R02236, EC 1.5.1.3). Catalysed by dihydrofolate reductase: IA04_01525.
Adenosine <=> Adenine. Adenosine + Orthophosphate <=> Adenine + alpha-D-Ribose 1-phosphate (R01561, EC 2.4.2.1). Catalysed by purine-nucleoside phosphorylase: IA04_06985.
ATP <=> 3',5'-Cyclic AMP. ATP <=> 3',5'-Cyclic AMP + Diphosphate (R00089, EC 4.6.1.1). Catalysed by adenylate cyclase: IA04_00860.
dATP <=> dADP. dATP + Pyruvate <=> dADP + Phosphoenolpyruvate (R01138, EC 2.7.1.40). Catalysed by pyruvate kinase: IA04_00910.
dADP <=> dAMP. ATP + dAMP <=> ADP + dADP (R01547, EC 2.7.4.3). Catalysed by adenylate kinase: IA04_06445.
dAMP <=> Deoxyadenosine. dAMP + H2O <=> Deoxyadenosine + Orthophosphate (R02088, EC 3.1.3.5). Catalysed by 5'-nucleotidase: IA04_08870; 5'/3'-nucleotidase: IA04_11440.
Deoxyadenosine <=> Adenine. Deoxyadenosine + Orthophosphate <=> Adenine + 2-Deoxy-D-ribose 1-phosphate (R02557, EC 2.4.2.1). Catalysed by purine-nucleoside phosphorylase: IA04_06985.
L-Methionine <=> Methanethiol. L-Methionine + H2O <=> Methanethiol + Ammonia + 2-Oxobutanoate (R00654, EC 4.4.1.11). Catalysed by methionine-gamma-lyase: IA04_08340.
L-Methionine <=> L-Methionine S-oxide. L-Methionine + Thioredoxin disulfide + H2O <=> L-Methionine S-oxide + Thioredoxin (R02025, EC 1.8.4.14). Catalysed by L-methionine (R)-S-oxide reductase: IA04_09955.
Cob(I)yrinate a,c diamide <=> Adenosyl cobyrinate a,c diamide. Cob(I)yrinate a,c diamide + ATP <=> Adenosyl cobyrinate a,c diamide + Triphosphate (R05220, EC 2.5.1.17). Catalysed by cob(I)alamin adenosyltransferase: IA04_02835.
Hypoxanthine <=> Adenine. Adenine + H2O <=> Hypoxanthine + Ammonia (R01244, EC 3.5.4.2). Catalysed by adenine deaminase: IA04_04925.
Hypoxanthine <=> Deoxyinosine. Deoxyinosine + Orthophosphate <=> Hypoxanthine + 2-Deoxy-D-ribose 1-phosphate (R02748, EC 2.4.2.1). Catalysed by purine-nucleoside phosphorylase: IA04_06985.
IMP <=> Hypoxanthine. IMP + Diphosphate <=> Hypoxanthine + 5-Phospho-alpha-D-ribose 1-diphosphate (R01132, EC 2.4.2.8). Catalysed by hypoxanthine phosphoribosyltransferase: IA04_06450.
Dimethylallyl diphosphate <=> tRNA containing 6-isopentenyladenosine. Dimethylallyl diphosphate + tRNA adenine <=> Diphosphate + tRNA containing 6-isopentenyladenosine (R01122, EC 2.5.1.75). Catalysed by tRNA dimethylallyltransferase: IA04_09305.
3-Methyl-2-oxobutanoic acid <=> L-Valine. L-Valine + H2O + NAD+ <=> 3-Methyl-2-oxobutanoic acid + Ammonia + NADH + H+ (R01434, EC 1.4.1.9). Catalysed by leucine dehydrogenase: IA04_02575.
3-Methyl-2-oxobutanoic acid <=> [Dihydrolipoyllysine-residue (2-methylpropanoyl)transferase] S-(2-methylpropanoyl)dihydrolipoyllysine. 3-Methyl-2-oxobutanoic acid + Enzyme N6-(lipoyl)lysine <=> [Dihydrolipoyllysine-residue (2-methylpropanoyl)transferase] S-(2-methylpropanoyl)dihydrolipoyllysine + CO2 (R01701, EC 1.2.4.4). Catalysed by 2-oxoisovalerate dehydrogenase E1 component: IA04_04765.
2-Oxobutanoate <=> 2-(alpha-Hydroxypropyl)thiamine diphosphate. 2-Oxobutanoate + Thiamin diphosphate <=> 2-(alpha-Hydroxypropyl)thiamine diphosphate + CO2 (R10996, EC 1.2.4.4). Catalysed by 2-oxoisovalerate dehydrogenase E1 component: IA04_04765.
2-(alpha-Hydroxypropyl)thiamine diphosphate <=> Enzyme N6-(S-propyldihydrolipoyl)lysine. 2-(alpha-Hydroxypropyl)thiamine diphosphate + Enzyme N6-(lipoyl)lysine <=> Enzyme N6-(S-propyldihydrolipoyl)lysine + Thiamin diphosphate (R10997, EC 1.2.4.4). Catalysed by 2-oxoisovalerate dehydrogenase E1 component: IA04_04765.
(S)-3-Methyl-2-oxopentanoic acid <=> L-Isoleucine. L-Isoleucine + NAD+ + H2O <=> (S)-3-Methyl-2-oxopentanoic acid + Ammonia + NADH + H+ (R02196, EC 1.4.1.9). Catalysed by leucine dehydrogenase: IA04_02575.
(S)-3-Methyl-2-oxopentanoic acid <=> [Dihydrolipoyllysine-residue (2-methylpropanoyl)transferase] S-(2-methylbutanoyl)dihydrolipoyllysine. (S)-3-Methyl-2-oxopentanoic acid + Enzyme N6-(lipoyl)lysine <=> [Dihydrolipoyllysine-residue (2-methylpropanoyl)transferase] S-(2-methylbutanoyl)dihydrolipoyllysine + CO2 (R04225, EC 1.2.4.4). Catalysed by 2-oxoisovalerate dehydrogenase E1 component: IA04_04765.
D-Fructose 1-phosphate <=> Glycerone phosphate. D-Fructose 1-phosphate <=> Glycerone phosphate + D-Glyceraldehyde (R02568, EC 4.1.2.13). Catalysed by fructose-bisphosphate aldolase, class II: IA04_01500.
CMP <=> Cytidine. CMP + H2O <=> Cytidine + Orthophosphate (R00511, EC 3.1.3.5). Catalysed by 5'-nucleotidase: IA04_08870; 5'/3'-nucleotidase: IA04_11440.
Cytidine <=> Uridine. Cytidine + H2O <=> Uridine + Ammonia (R01878, EC 3.5.4.5). Catalysed by cytidine deaminase: IA04_06575.
CMP <=> Cytidine. ATP + Cytidine <=> ADP + CMP (R00513, EC 2.7.1.48). Catalysed by uridine kinase: IA04_05220.

This pathway is Metabolic pathways - Flavobacterium psychrophilum V4-24.
KEGG pathway fpw01100
